One subsystem of 16bestgem Phaeodactylum tricornutum, a genome-scale metabolic model of Phaeodactylum tricornutum: 4 reactions and 4 genes.

1. ATP:4-amino-5-hydroxymethyl-2-methylpyrimidine 5-phosphotransferase
   ATP + 4-amino-2-methyl-5-pyrimidinemethanol → H+ + ADP + 4-amino-2-methyl-5-(phosphooxymethyl)pyrimidine  (cytosol)
   Genes: (PHATRDRAFT_47293) or (PHATRDRAFT_34896) or (PHATRDRAFT_35691)

2. ATP:4-amino-2-methyl-5-phosphomethylpyrimidine phosphotransferase
   4-amino-2-methyl-5-(phosphooxymethyl)pyrimidine + ATP → 4-amino-2-methyl-5-(diphosphooxymethyl)pyrimidine + ADP  (cytosol)
   Genes: (PHATRDRAFT_47293) or (PHATRDRAFT_34896) or (PHATRDRAFT_35691)

3. 2-Methyl-4-amino-5-hydroxymethylpyrimidine-diphosphate:4-methyl-5-
   4-methyl-5-(2-phosphooxyethyl)thiazole + 4-amino-2-methyl-5-(diphosphooxymethyl)pyrimidine + H+ → thiamine phosphate + diphosphate  (cytosol)
   Genes: (PHATRDRAFT_47293) or (PHATRDRAFT_35691)

4. ATP:4-methyl-5-(2-hydroxyethyl)-thiazole 2-phosphotransferase
   ATP + 5-(2-hydroxyethyl)-4-methylthiazole → H+ + ADP + 4-methyl-5-(2-phosphooxyethyl)thiazole  (cytosol)
   Genes: PHATRDRAFT_32791

Subsystem: thiamine formation from pyrithiamine and oxythiamine (yeast)